Miscellaneous in Salmonella enterica subsp enterica serovar Typhimurium str STm8
Subsystem of AGORA2 Salmonella enterica subsp enterica serovar Typhimurium str STm8, a genome-scale metabolic model of Salmonella enterica subsp enterica serovar Typhimurium str STm8, version 2.01. It holds 17 reactions and 33 genes.

1. ADP:alpha-D-aldose-1-phosphate adenylyltransferase
   ADP + beta-L-Aldose 1-phosphate ⇌ ADP-aldose + phosphate  (cytosol)
   Genes: WP_001092263.1

2. Amide hydrolase
   Amide + H2O ⇌ R total + Ammonium  (cytosol)
   Genes: WP_000800210.1 or B576_RS45300

3. cyclic 2,3-diphosphoglycerate synthase
   2,3-bisphosphonato-D-glycerate(5-) + ATP + H+ ⇌ ADP + Cyclic 2,3-bisphospho-D-glycerate + phosphate  (cytosol)
   Genes: B576_RS40955 or WP_001219245.1

4. D-Glyceraldehyde 3-phosphate phosphatase
   L-arginine + Glyceraldehyde 3-phosphate ⇌ H+ + L-N2-(2-Carboxyethyl)arginine + phosphate  (cytosol)
   Genes: B576_RS49195 or WP_000357288.1

5. Carboxylic Acid Dissociation, EC 4.2.1.1
   CO2 + H2O ⇌ H+ + Bicarbonate  (cytosol)
   Genes: (B576_RS0226640 or WP_001541566.1 or B576_RS33625) or WP_000651591.1

6. Peptidylproline Cis-Trans-Isomerase, EC 5.2.1.8
   Peptidylproline-(Omega=0) ⇌ Peptidylproline-(Omega=180)  (cytosol)
   Genes: WP_000969434.1 or WP_000861341.1

7. Aminoacyl-tRNA Aminoacylhydrolase, EC 3.1.1.29
   N-Substituted-Aminoacyl-tRNA + H2O → N-Substituted-Amino-Acid + tRNA  (cytosol)
   Genes: B576_RS39165

8. S-Adenosyl-L-Methionine:2- (3-Carboxy-3-Aminopropyl)-L-Histidine Methyltransferase, EC 2.1.1.98
   Peptide-2-[3-Carboxy-3-(Methylammonio)Propyl]-L-Histidine + S-Adenosyl-L-homocysteine + H+ ⇌ Peptide-2-(3-Carboxy-3-Aminopropyl)-L-Histidine + S-Adenosyl-L-methionine  (cytosol)
   Genes: WP_000068738.1

9. 2-Oxo-acid carboxy-lyase
   2-Oxocarboxylate + H+ ⇌ Aldehyde + CO2  (cytosol)
   Genes: B576_RS45705

10. primary_alcohol:NAD+ oxidoreductase
   Primary alcohol + NAD+ ⇌ Aldehyde + H+ + NADH  (cytosol)
   Genes: WP_001058724.1 or B576_RS28740 or B576_RS29620 or WP_000152563.1 or WP_000864924.1 or B576_RS35925

11. alcohol:NAD+ oxidoreductase
   2-Hydroxymethylnaphthalene + NAD+ ⇌ 2-Naphthaldehyde + H+ + NADH  (cytosol)
   Genes: WP_001058724.1 or B576_RS28740 or B576_RS29620 or WP_000152563.1 or WP_000864924.1 or B576_RS35925

12. alcohol:NAD+ oxidoreductase
   1-Hydroxymethylnaphthalene + NAD+ ⇌ 1-Naphthaldehyde + H+ + NADH  (cytosol)
   Genes: WP_000864924.1 or B576_RS35925 or WP_000152563.1 or B576_RS29620 or WP_001058724.1 or B576_RS28740

13. Orthophosphoric-monoester phosphohydrolase (alkaline optimum)
   H2O + Phosphate monoester ⇌ H+ + alcohol + phosphate  (cytosol)
   Genes: WP_010988986.1 or WP_000985572.1 or WP_000217910.1

14. NAD+:peptide-diphthamide N-(ADP-D-ribosyl)transferase
   NAD+ + Peptide diphthamide ⇌ H+ + Nicotinamide + Peptide N-(ADP-D-ribosyl)diphthamide  (cytosol)
   Genes: B576_RS36330 or WP_000477838.1

15. [Acetyl-CoA carboxylase] phosphate phosphohydrolase
   [Acetyl-CoA carboxylase] phosphate + H2O ⇌ [Acetyl-CoA carboxylase] + H+ + phosphate  (cytosol)
   Genes: WP_000482224.1

16. Peroxidase (Multiple Substrates), EC 1.11.1.21, 1.11.1.6, 1.11.1.7
   Hydrogen peroxide + methanol → formaldehyde + 2 H2O  (cytosol)
   Genes: (B576_RS50190 or WP_000019119.1 or B576_RS45235 or WP_000488349.1) or (B576_RS45235 or WP_000244731.1)

17. Secondary_alcohol:NAD+ oxidoreductase
   Secondary alcohol + NAD+ ⇌ H+ + Ketone + NADH  (cytosol)
   Genes: WP_001058724.1 or B576_RS28740 or B576_RS29620 or WP_000152563.1 or WP_000864924.1 or B576_RS35925